# Biosynthesis of cofactors - Staphylococcus massiliensis WGS1515
KEGG pathway smls01240
Organism: Staphylococcus massiliensis WGS1515
Genes are placed on KEGG's reference pathway by orthology. The organism may not use every step.
Only part of this genome's gene assignments is listed here.
Class: Pathway map

Reactions
* L-Glutamate => L-Glutamyl-tRNA(Glu). tRNA(Glu) + L-Glutamate + ATP <=> L-Glutamyl-tRNA(Glu) + Diphosphate + AMP (R05578, EC 6.1.1.24). Catalysed by nondiscriminating glutamyl-tRNA synthetase: gltX (ACF3N8_01225).
* L-Glutamyl-tRNA(Glu) => (S)-4-Amino-5-oxopentanoate. L-Glutamyl-tRNA(Glu) + NADPH + H+ <=> (S)-4-Amino-5-oxopentanoate + tRNA(Glu) + NADP+ (R04109, EC 1.2.1.70). Catalysed by glutamyl-tRNA reductase: hemA (ACF3N8_07200).
* Uroporphyrinogen III => Coproporphyrinogen III. Uroporphyrinogen III <=> Coproporphyrinogen III + 4 CO2 (R03197, EC 4.1.1.37). Catalysed by uroporphyrinogen decarboxylase: hemE (ACF3N8_06495).
* Malonyl-[acp] methyl ester => 3-Ketoglutaryl-[acp] methyl ester. Malonyl-[acp] methyl ester + Malonyl-[acyl-carrier protein] <=> 3-Ketoglutaryl-[acp] methyl ester + CO2 + Acyl-carrier protein (R10115, EC 2.3.1.179). Catalysed by 3-oxoacyl-[acyl-carrier-protein] synthase II: fabF (ACF3N8_10970).
* Glutaryl-[acp] methyl ester => 3-Ketopimeloyl-[acp] methyl ester. Glutaryl-[acp] methyl ester + Malonyl-[acyl-carrier protein] <=> 3-Ketopimeloyl-[acp] methyl ester + CO2 + Acyl-carrier protein (R10119, EC 2.3.1.179). Catalysed by 3-oxoacyl-[acyl-carrier-protein] synthase II: fabF.
* 6,7-Dimethyl-8-(D-ribityl)lumazine => Riboflavin. 2 6,7-Dimethyl-8-(D-ribityl)lumazine <=> Riboflavin + 5-Amino-6-(1-D-ribitylamino)uracil (R00066, EC 2.5.1.9). Catalysed by riboflavin synthase: ribE (ACF3N8_06680).
* Orotate + 5-Phospho-alpha-D-ribose 1-diphosphate => Orotidine 5'-phosphate. Orotidine 5'-phosphate + Diphosphate <=> Orotate + 5-Phospho-alpha-D-ribose 1-diphosphate (R01870, EC 2.4.2.10). Catalysed by orotate phosphoribosyltransferase: pyrE (ACF3N8_09765).
* D-Ribose 5-phosphate + D-Glyceraldehyde 3-phosphate + L-Glutamine => Pyridoxal phosphate. D-Ribose 5-phosphate + D-Glyceraldehyde 3-phosphate + L-Glutamine <=> Pyridoxal phosphate + L-Glutamate + 3 H2O + Orthophosphate (R10089, EC 4.3.3.6). Catalysed by pyridoxal 5'-phosphate synthase pdxS subunit: pdxS (ACF3N8_01275).
* Heme => Heme O. Heme + H2O + trans,trans-Farnesyl diphosphate <=> Heme O + Diphosphate (R07411, EC 2.5.1.141). Catalysed by heme o synthase: cyoE (ACF3N8_10185).
* Enzyme N6-(dihydrolipoyl)lysine <=> Enzyme N6-(lipoyl)lysine. Enzyme N6-(dihydrolipoyl)lysine + NAD+ <=> Enzyme N6-(lipoyl)lysine + NADH + H+ (R07618, EC 1.8.1.4). Catalysed by dihydrolipoyl dehydrogenase: lpdA (ACF3N8_02425), lpdA (ACF3N8_10355).
* L-Methionine => S-Adenosyl-L-methionine. Orthophosphate + Diphosphate + S-Adenosyl-L-methionine <=> ATP + L-Methionine + H2O (R00177, EC 2.5.1.6). Catalysed by S-adenosylmethionine synthetase: metK (ACF3N8_06600).
